model.sbml (mishakula-group/BioEMMA_article): Geraniol degradation
Organism: an organism or community that the file does not name
4 reactions and 5 genes.
The model file names no subsystems; reactions are grouped by the subsystem or pathway that their identifiers have in BiGG, VMH, KEGG or MetaCyc, so a group may be only a fragment of its pathway.

reaction | equation | compartment | EC | gene rule | PMID
7-methyl-3-oxo-6-octenoyl-CoA:acetyl-CoA C-acyltransferase | CoA + 7-Methyl-3-oxo-6-octenoyl-CoA <-> Acetyl-CoA + 5-Methylhex-4-enoyl-CoA | cytosol | 2.3.1.-, 2.3.1.16 | eco:b2342 or eco:b3845 | -
3-methylcrotonyl-CoA:acetyl-CoA C-acyltransferase | CoA + 5-Methyl-3-oxo-4-hexenoyl-CoA <-> Acetyl-CoA + Dimethylacryloyl-CoA | cytosol | 2.3.1.-, 2.3.1.16 | eco:b2342 or eco:b3845 | -
3-hydroxy-5-methylhex-4-enoyl-CoA hydro-lyase | H2O + (2E)-5-Methylhexa-2,4-dienoyl-CoA <-> 3-Hydroxy-5-methylhex-4-enoyl-CoA | cytosol | 4.2.1.-, 4.2.1.17 | eco:b2341 or eco:b3846 or eco:b1393 | -
3-hydroxy-5-methylhex-4-enoyl-CoA:NAD+ oxidoreductase | NAD + 3-Hydroxy-5-methylhex-4-enoyl-CoA <-> NADH + H+ + 5-Methyl-3-oxo-4-hexenoyl-CoA | cytosol | 1.1.1.35 | eco:b2341 or eco:b3846 | -

Genes: eco:b2342, eco:b3845, eco:b2341, eco:b3846, eco:b1393